One subsystem of Lactobacillus paraplantarum DSM 10667 (Tjmoutinho/Lactobacillus), a genome-scale metabolic model of Lactiplantibacillus paraplantarum DSM 10667: 7 reactions and 8 genes.
The model file names no subsystems; reactions are grouped by the subsystem or pathway that their identifiers have in BiGG, VMH, KEGG or MetaCyc, so a group may be only a fragment of its pathway.

1. (R)-Glycerate:NAD+ oxidoreductase, EC 1.1.1.60
   NAD + Glycerate ⇌ NADH + H+ + Tartronate semialdehyde  (cytosol)
   Genes: 1423789_._3_._peg_._3268 or 1423789_._3_._peg_._3268

2. (R)-Glycerate:NADP+ oxidoreductase, EC 1.1.1.60
   NADP + Glycerate ⇌ NADPH + H+ + Tartronate semialdehyde  (cytosol)
   Genes: 1423789_._3_._peg_._3268 or 1423789_._3_._peg_._3268

3. (R,R)-tartrate hydro-lyase (oxaloacetate-forming), EC 4.2.1.32
   Tartrate → H2O + Oxaloacetate  (cytosol)
   Genes: 1423789_._3_._peg_._1865 or 1423789_._3_._peg_._1864

4. Glycolate:NADP+ oxidoreductase, EC 1.1.1.26, 1.1.1.79
   NADP + Glycolate ⇌ NADPH + Glyoxalate + H+  (cytosol)
   Genes: 1423789_._3_._peg_._787 and 1423789_._3_._peg_._787

5. Glycolate:NAD+ oxidoreductase, EC 1.1.1.26, 1.1.1.29, 1.1.99.14
   NAD + Glycolate ⇌ NADH + Glyoxalate + H+  (cytosol)
   Genes: (1423789_._3_._peg_._787 and 1423789_._3_._peg_._787) or 1423789_._3_._peg_._787

6. glycine synthase, EC 1.4.4.2, 1.8.1.4, 2.1.2.10
   NAD + Glycine + Tetrahydrofolate ⇌ NADH + CO2 + NH3 + 5-10-Methylenetetrahydrofolate  (cytosol)
   Genes: 1423789_._3_._peg_._2222

7. hydroxypyruvate carboxy-lyase (glycolaldehyde-forming), EC 4.1.1.40
   H+ + Hydroxypyruvate ⇌ CO2 + Glycolaldehyde  (cytosol)
   Genes: 1423789_._3_._peg_._2483 or 1423789_._3_._peg_._2505 or 1423789_._3_._peg_._3170

Genes: 1423789_._3_._peg_._3268, 1423789_._3_._peg_._1865, 1423789_._3_._peg_._1864, 1423789_._3_._peg_._787, 1423789_._3_._peg_._2222, 1423789_._3_._peg_._2483, 1423789_._3_._peg_._2505, 1423789_._3_._peg_._3170

Subsystem: Glyoxylate and dicarboxylate metabolism